Membrane Lipid Metabolism in Bifidobacterium breve DSM 20213 JCM 1192
Subsystem of EMBL GEMs Bifidobacterium breve DSM 20213 JCM 1192, a genome-scale metabolic model of Bifidobacterium breve DSM 20213 JCM 1192. It holds 13 reactions and 2 genes.
The model file names no subsystems; reactions are grouped by the subsystem or pathway that their identifiers have in BiGG, VMH, KEGG or MetaCyc, so a group may be only a fragment of its pathway.

1. Acetyl-CoA carboxylase, EC 6.4.1.2
   Acetyl-CoA + ATP + Bicarbonate => ADP + H+ + Malonyl-CoA + Phosphate  (cytosol)

2. Acyl-CoA dehydrogenase (dodecanoyl-CoA), EC 1.3.99.3
   Dodecanoyl-CoA (n-C12:0CoA) + Flavin adenine dinucleotide oxidized => Trans-Dodec-2-enoyl-CoA + Flavin adenine dinucleotide reduced  (cytosol)

3. 3-hydroxyacyl-CoA dehydratase (3-hydroxydodecanoyl-CoA), EC 4.2.1.74
   (S)-3-Hydroxydodecanoyl-CoA <=> Trans-Dodec-2-enoyl-CoA + H2O  (cytosol)

4. 3-hydroxyacyl-CoA dehydrogenase (acetoacetyl-CoA), EC 1.1.1.35
   Acetoacetyl-CoA + H+ + Nicotinamide adenine dinucleotide - reduced <=> (S)-3-Hydroxybutanoyl-CoA + Nicotinamide adenine dinucleotide  (cytosol)
   Genes: BBBR_RS02860

5. 3-hydroxyacyl-CoA dehydrogenase (3-oxohexanoyl-CoA), EC 1.1.1.35
   3-Oxohexanoyl-CoA + H+ + Nicotinamide adenine dinucleotide - reduced <=> (S)-3-Hydroxyhexanoyl-CoA + Nicotinamide adenine dinucleotide  (cytosol)
   Genes: BBBR_RS02860

6. 3-hydroxyacyl-CoA dehydrogenase (3-oxooctanoyl-CoA), EC 1.1.1.35
   3-Oxooctanoyl-CoA + H+ + Nicotinamide adenine dinucleotide - reduced <=> (S)-3-Hydroxyoctanoyl-CoA + Nicotinamide adenine dinucleotide  (cytosol)
   Genes: BBBR_RS02860

7. 3-hydroxyacyl-CoA dehydrogenase (3-oxodecanoyl-CoA), EC 1.1.1.35
   3-Oxodecanoyl-CoA + H+ + Nicotinamide adenine dinucleotide - reduced <=> (S)-3-Hydroxydecanoyl-CoA + Nicotinamide adenine dinucleotide  (cytosol)
   Genes: BBBR_RS02860

8. 3-hydroxyacyl-CoA dehydrogenase (3-oxododecanoyl-CoA), EC 1.1.1.35
   3-Oxododecanoyl-CoA + H+ + Nicotinamide adenine dinucleotide - reduced <=> (S)-3-Hydroxydodecanoyl-CoA + Nicotinamide adenine dinucleotide  (cytosol)
   Genes: BBBR_RS02860

9. 3-hydroxyacyl-CoA dehydrogenase (3-oxotetradecanoyl-CoA), EC 1.1.1.35
   3-Oxotetradecanoyl-CoA + H+ + Nicotinamide adenine dinucleotide - reduced <=> (S)-3-Hydroxytetradecanoyl-CoA + Nicotinamide adenine dinucleotide  (cytosol)
   Genes: BBBR_RS02860

10. 3-hydroxyacyl-CoA dehydrogenase (3-oxohexadecanoyl-CoA), EC 1.1.1.35
   3-Oxohexadecanoyl-CoA + H+ + Nicotinamide adenine dinucleotide - reduced <=> (S)-3-Hydroxyhexadecanoyl-CoA + Nicotinamide adenine dinucleotide  (cytosol)
   Genes: BBBR_RS02860

11. 3-hydroxyacyl-CoA dehydrogenase (3-oxooctadecanoyl-CoA), peroxisomal, EC 1.1.1.35
   3-Oxooctadecanoyl-CoA + H+ + Nicotinamide adenine dinucleotide - reduced <=> (S)-3-Hydroxyoctadecanoyl-CoA + Nicotinamide adenine dinucleotide  (cytosol)
   Genes: BBBR_RS02860

12. CDP-Diacylglycerol pyrophostatase (Ecoli)
   H2O + 0.02 CDPdiacylglycerol (E coli) => CMP + 2 H+ + 0.02 Phosphatidate (E.coli)  (cytosol)

13. CDP-Diacylglycerol synthetase (Ecoli)
   CTP + H+ + 0.02 Phosphatidate (E.coli) <=> Diphosphate + 0.02 CDPdiacylglycerol (E coli)  (cytosol)
   Genes: BBBR_RS05315